Amino Acid Metabolism in Chlorobium phaeobacteroides BS1
Subsystem of EMBL GEMs Chlorobium phaeobacteroides BS1, a genome-scale metabolic model of Chlorobium phaeobacteroides BS1. It holds 4 reactions and 4 genes.
The model file names no subsystems; reactions are grouped by the subsystem or pathway that their identifiers have in BiGG, VMH, KEGG or MetaCyc, so a group may be only a fragment of its pathway.

reaction | equation | compartment | EC | gene rule | PMID
ALAD_L: L-alanine dehydrogenase | L-Alanine + H2O + NAD+ → H+ + NADH + Ammonium + Pyruvate | cytosol | 1.4.1.1 | WP_012475095.1 | -
ORNTAC: Ornithine transacetylase | N2-Acetyl-L-ornithine + L-Glutamate ⇌ N-Acetyl-L-glutamate + Ornithine | cytosol | 2.3.1.35 | WP_012474740.1 or WP_012474752.1 | -
PACCOAL3: Phenylacetate-CoA ligase (indoleacetate) | ATP + CoA + Indole 3 acetate → AMP + Diphosphate + S-2-(indol-3-yl)acetyl-CoA | cytosol | - | - | -
STPT1: Phosphoserine:homoserine phosphotransferase | L-Homoserine + O-Phospho-L-serine → O-Phospho-L-homoserine + L-Serine | cytosol | - | WP_012474971.1 | -